Vitamins and Cofactor Biosynthesis in an organism or community that the file does not name
Subsystem of SRR9220139.asm1 (Gibbons-Lab/2021_microbiome_course_data), a genome-scale metabolic model of an organism or community that the file does not name. It holds 7 reactions and 6 genes.
The model file names no subsystems; reactions are grouped by the subsystem or pathway that their identifiers have in BiGG, VMH, KEGG or MetaCyc, so a group may be only a fragment of its pathway.

1. Adenosylcobinamide-phosphate synthase (ADCPS2), EC 6.3.1.10
   Adenosyl-cobyric acid + D-1-Aminopropan-2-ol O-phosphate + ATP => Adenosyl cobinamide phosphate + ADP + H+ + Phosphate  (cytosol)
   Genes: k141_13_2 or k141_198_69

2. Hydroxymethylpyrimidine kinase (CTP) (HMPK2)
   4-Amino-5-hydroxymethyl-2-methylpyrimidine + CTP => 4-Amino-2-methyl-5-phosphomethylpyrimidine + CDP + H+  (cytosol)
   Genes: k141_251_6

3. Hydroxymethylpyrimidine kinase (UTP) (HMPK3)
   4-Amino-5-hydroxymethyl-2-methylpyrimidine + UTP => 4-Amino-2-methyl-5-phosphomethylpyrimidine + H+ + UDP  (cytosol)
   Genes: k141_251_6

4. Hydroxymethylpyrimidine kinase (GTP) (HMPK4)
   4-Amino-5-hydroxymethyl-2-methylpyrimidine + GTP => 4-Amino-2-methyl-5-phosphomethylpyrimidine + GDP + H+  (cytosol)
   Genes: k141_251_6

5. 5,10-methylenetetrahydrofolate reductase (FADH2) (MTHFR), EC 1.7.99.5
   Flavin adenine dinucleotide reduced + H+ + 5,10-Methylenetetrahydrofolate => 5-Methyltetrahydrofolate + Flavin adenine dinucleotide oxidized  (cytosol)
   Genes: k141_18_10

6. Phosphopantothenate-cysteine ligase (PPNCL), EC 6.3.2.5
   D-4'-Phosphopantothenate + CTP + L-Cysteine => N-((R)-4-Phosphopantothenoyl)-L-cysteine + CDP + H+ + Phosphate  (cytosol)
   Genes: k141_95_35

7. Protoporphyrinogen oxidase (anaerobic, menaquinone) (PPPGO2)
   3 Menaquinone 8 + Protoporphyrinogen IX => 3 Menaquinol 8 + Protoporphyrin  (cytosol)
   Genes: k141_115_95

Genes: k141_13_2, k141_198_69, k141_251_6, k141_18_10, k141_95_35, k141_115_95